sucrose biosynthesis III in an organism or community that the file does not name
Subsystem of filtered-Reactions.tbl (DriesClose/Validation-PaRMMoSaHN), a genome-scale metabolic model of an organism or community that the file does not name. It holds 4 reactions and 1 gene.

1. D-glucose-6-phosphate aldose-ketose-isomerase, EC 5.3.1.9
   D-glucose-6-phosphate <=> D-fructose-6-phosphate  (cytosol)
   Genes: BCPNCO_13750

2. beta-D-Glucose 6-phosphate ketol-isomerase, EC 5.3.1.9
   beta-D-Glucose 6-phosphate <=> D-fructose-6-phosphate  (cytosol)
   Genes: BCPNCO_13750

3. alpha-D-Glucose 6-phosphate ketol-isomerase, EC 5.3.1.9
   D-glucose-6-phosphate <=> beta-D-Glucose 6-phosphate  (cytosol)
   Genes: BCPNCO_13750

4. alpha-D-Glucose 6-phosphate ketol-isomerase, EC 5.3.1.9
   6-O-phosphonato-alpha-D-glucopyranose <=> 6-O-phosphonato-beta-D-fructofuranose  (cytosol)
   Genes: BCPNCO_13750